Lactobacillus crispatus strain UMNLC16 (Tjmoutinho/Lactobacillus): Lysine biosynthesis
Organism: Lactobacillus crispatus
7 reactions and 4 genes.
The model file names no subsystems; reactions are grouped by the subsystem or pathway that their identifiers have in BiGG, VMH, KEGG or MetaCyc, so a group may be only a fragment of its pathway.

1. N6-Acetyl-LL-2,6-diaminoheptanedioate amidohydrolase, EC 3.5.1.47
   H2O + N-acetyl-LL-2,6-diaminopimelate ⇌ Acetate + LL-2,6-Diaminopimelate  (cytosol)
   Genes: 47770__SBML_DOTQSBML_DOT__peg_._441

2. LL-2,6-Diaminoheptanedioate 2-epimerase, EC 5.1.1.7
   LL-2,6-Diaminopimelate ⇌ meso-2,6-Diaminopimelate  (cytosol)
   Genes: 47770__SBML_DOTQSBML_DOT__peg_._445

3. meso-2,6-diaminoheptanedioate carboxy-lyase (L-lysine-forming), EC 4.1.1.20
   H+ + meso-2,6-Diaminopimelate → CO2 + L-Lysine  (cytosol)
   Genes: 47770__SBML_DOTQSBML_DOT__peg_._443

4. UDP-N-acetylmuramoyl-L-alanyl-D-glutamate:(L)-meso-2,6-diaminoheptanedioate gamma-ligase (ADP-forming), EC 6.3.2.13
   ATP + meso-2,6-Diaminopimelate + UDP-N-acetylmuramoyl-L-alanyl-D-glutamate → ADP + Phosphate + H+ + UDP-N-acetylmuramoyl-L-alanyl-D-gamma-glutamyl-meso-2-6-diaminopimelate  (cytosol)

5. UDP-N-acetylmuramoyl-L-alanyl-D-glutamyl-meso-2,6-diaminoheptanedioate:D-alanyl-D-alanine ligase(ADP-forming), EC 6.3.2.10, 6.3.2.15
   ATP + Ala-Ala + UDP-N-acetylmuramoyl-L-alanyl-D-gamma-glutamyl-meso-2-6-diaminopimelate → ADP + Phosphate + H+ + UDP-N-acetylmuramoyl-L-alanyl-D-glutamyl-6-carboxy-L-lysyl-D-alanyl- D-alanine  (cytosol)

6. rxn03012, EC 3.5.99.-
   L-2-Amino-6-oxopimelate → H2O + H+ + tetrahydrodipicolinate  (cytosol)

7. Acetyl-CoA:L-2,3,4,5-tetrahydrodipicolinate N2-acetyltransferase, EC 2.3.1.89
   H2O + Acetyl-CoA + tetrahydrodipicolinate ⇌ CoA + L-2-Acetamido-6-oxopimelate  (cytosol)
   Genes: 47770__SBML_DOTQSBML_DOT__peg_._442

Genes: 47770__SBML_DOTQSBML_DOT__peg_._442, 47770__SBML_DOTQSBML_DOT__peg_._445, 47770__SBML_DOTQSBML_DOT__peg_._441, 47770__SBML_DOTQSBML_DOT__peg_._443